workspaceFinalTests12thSep (franciscozorrilla/Chalmers-iGEM2018): Reactions with no subsystem (part 1 of 2)
Organism: an organism or community that the file does not name
359 reactions.

reaction | equation | compartment | EC | gene rule | PMID
r11: acid phosphatase FMN | FMN + H2O <-> Phosphate + Riboflavin | system | - | - | -
r351: reduced riboflavin NADP oxidoreductase | NADPH + Riboflavin <-> Reduced riboflavin + NADP+ | system | - | - | -
r359: riboflavin_synthase | 2 6,7-Dimethyl-8-(1-D-ribityl)lumazine <-> 4-(1-D-Ribitylamino)-5-aminouracil + Riboflavin | system | - | - | -
r118: 7 8 didemethyl 8 hydroxy 5 deazariboflavin synthetase | 3-(4-Hydroxyphenyl)pyruvate + 4-(1-D-Ribitylamino)-5-aminouracil + H2O + 2 NADP+ <-> 7,8-didemethyl-8-hydroxy-5-deazariboflavin + 2 NADPH + Ammonium + Oxalate | system | - | - | -
r220: LPPG Fo 2 phospho L lactate transferase | 7,8-didemethyl-8-hydroxy-5-deazariboflavin + lactyl-(2)-diphospho-(5')-guanosine <-> coenzyme ferredoxin 420-0 + GMP | system | - | - | -
r150: gamma F420 0 gamma L glutamate ligase | coenzyme ferredoxin 420-0 + L-Glutamate + GTP <-> coenzyme ferredoxin 420-1 + GDP + Phosphate | system | - | - | -
r151: gamma F420 1 gamma L glutamate ligase | coenzyme ferredoxin 420-1 + L-Glutamate + GTP <-> coenzyme ferredoxin 420-2 (oxidized) + GDP + Phosphate | system | - | - | -
r73: coenzyme F390 synthetase ATP | ATP + coenzyme ferredoxin 420-2 (oxidized) <-> coenzyme F390 (adenosine) + Diphosphate | system | - | - | -
r74: coenzyme F390 synthetase GTP | coenzyme ferredoxin 420-2 (oxidized) + GTP <-> coenzyme F390 (guanosine) + Diphosphate | system | - | - | -
r110: dihydroorotic acid dehydrogenase f420 | coenzyme ferredoxin 420-2 (reduced) + Orotate <-> (S)-Dihydroorotate + coenzyme ferredoxin 420-2 (oxidized) | system | - | - | -
r111: dihydroorotase | (S)-Dihydroorotate + H2O <-> N-Carbamoyl-L-aspartate | system | - | - | -
r50: aspartate_carbamoyltransferase | L-Aspartate + Carbamoyl phosphate <-> N-Carbamoyl-L-aspartate + Phosphate | system | - | - | -
r125: F420_Deydrogenase | coenzyme ferredoxin 420-2 (reduced) + methanophenazine (oxidized) <-> coenzyme ferredoxin 420-2 (oxidized) + methanophenazine (reduced) | system | - | - | -
r126: F420H2_oxidase | 2 coenzyme ferredoxin 420-2 (oxidized) + 2 H2O <-> 2 coenzyme ferredoxin 420-2 (reduced) + O2 | system | - | - | -
r127: coenzyme F420 dependent N 5 N 10 methenyltetrahydrosarcinapterin dehydrogenase | coenzyme ferredoxin 420-2 (oxidized) + N5,N10-methylene-5,6,7,8-tetrahydromethanopterin <-> coenzyme ferredoxin 420-2 (reduced) + methenyl-tetrahydrosarcinapterin | system | - | - | -
r128: coenzyme F420 dependent N 5 N 10 methenyltetrahydrosarcinapterin reductase | coenzyme ferredoxin 420-2 (reduced) + N5,N10-methylene-5,6,7,8-tetrahydromethanopterin <-> coenzyme ferredoxin 420-2 (oxidized) + N5-methyl-tetrahydrosarcinapterin | system | - | - | -
r129: F420 dependent NADP reductase | coenzyme ferredoxin 420-2 (oxidized) + NADPH <-> coenzyme ferredoxin 420-2 (reduced) + NADP+ | system | - | - | -
r130: F420 Reducing Hydrogenase | coenzyme ferredoxin 420-2 (oxidized) + H2 <-> coenzyme ferredoxin 420-2 (reduced) | system | - | - | -
r145: glucose 6 phosphate dehydrogenase F420 Dependent | coenzyme ferredoxin 420-2 (oxidized) + D-Glucose 6-phosphate <-> 6-phospho-D-glucono-1,5-lactone + coenzyme ferredoxin 420-2 (reduced) | system | - | - | -
r168: glutamate synthase F420 | 2-Oxoglutarate + coenzyme ferredoxin 420-2 (reduced) + L-Glutamine <-> coenzyme ferredoxin 420-2 (oxidized) + 2 L-Glutamate | system | - | - | -
r152: gamma F420 2 gamma L glutamate ligase | coenzyme ferredoxin 420-2 (oxidized) + L-Glutamate + GTP <-> coenzyme ferredoxin 420-3 + GDP + Phosphate | system | - | - | -
r153: gamma F420 3 gamma L glutamate ligase | coenzyme ferredoxin 420-3 + L-Glutamate + GTP <-> coenzyme ferredoxin 420-4 + GDP + Phosphate | system | - | - | -
r154: gamma F420 4 gamma L glutamate ligase | coenzyme ferredoxin 420-4 + L-Glutamate + GTP <-> coenzyme ferredoxin 420-5 + GDP + Phosphate | system | - | - | -
r155: gamma F420 5 gamma L glutamate ligase | coenzyme ferredoxin 420-5 + L-Glutamate + GTP <-> coenzyme ferredoxin 420-6 + GDP + Phosphate | system | - | - | -
r156: gamma F420 6 gamma L glutamate ligase | coenzyme ferredoxin 420-6 + L-Glutamate + GTP <-> coenzyme ferredoxin 420-7 + GDP + Phosphate | system | - | - | -
r208: isopentenyl diphosphate isomerase type3 | coenzyme ferredoxin 420-2 (oxidized) + Isopentenyl diphosphate + NADH <-> Dimethylallyl diphosphate + coenzyme ferredoxin 420-2 (reduced) + NAD+ | system | - | - | -
r116: dimethylallyltranstransferase | Dimethylallyl diphosphate + Isopentenyl diphosphate <-> Geranyl diphosphate + Diphosphate | system | - | - | -
r176: geranyltranstransferase | Geranyl diphosphate + Isopentenyl diphosphate <-> Farnesyl diphosphate + Diphosphate | system | - | - | -
r138: farnesyltranstransferase | Farnesyl diphosphate + Isopentenyl diphosphate <-> Geranylgeranyl diphosphate + Diphosphate | system | - | - | -
r158: geranylgeranylglyceryl phosphate synthase | Geranylgeranyl diphosphate + Glycerol 1-phosphate <-> (S)-3-O-geranylgeranylglyceryl phosphate + Diphosphate | system | - | - | -
r209: isopentenyl diphosphate isomerase type3 | coenzyme ferredoxin 420-2 (oxidized) + Isopentenyl diphosphate + NADPH <-> Dimethylallyl diphosphate + coenzyme ferredoxin 420-2 (reduced) + NADP+ | system | - | - | -
r10: acetylornithine_transaminase | N2-Acetyl-L-ornithine + 2-Oxoglutarate <-> N-Acetyl-L-glutamate 5-semialdehyde + L-Glutamate | system | - | - | -
r24: N acetyl g glutamyl phosphate reductase | N-Acetyl-L-glutamyl 5-phosphate + NADPH <-> N-Acetyl-L-glutamate 5-semialdehyde + NADP+ + Phosphate | system | - | - | -
r14: adenosylcobyric acid synthase glutamine hydrolysing | Adenosyl cobyrinate diamide + 4 ATP + 4 L-Glutamine + 4 H2O <-> adenosyl-cobyric acid + 4 ADP + 4 L-Glutamate + 4 Phosphate | system | - | - | -
r13: adenosylcobinamide phosphate synthase | adenosyl-cobyric acid + D-1-Aminopropan-2-ol O-phosphate + ATP <-> Adenosyl cobinamide phosphate + ADP + Phosphate | system | - | - | -
r40: anthranilate_synthase | chorismate + L-Glutamine <-> Anthranilate + L-Glutamate + Pyruvate | system | - | - | -
r39: anthranilate_phosphoribosyltransferase | Anthranilate + 5-Phospho-alpha-D-ribose 1-diphosphate <-> Diphosphate + N-(5-Phospho-D-ribosyl)anthranilate | system | - | - | -
r48: asparagine synthase glutamine hydrolysing | L-Aspartate + ATP + L-Glutamine + H2O <-> AMP + L-Asparagine + L-Glutamate + Diphosphate | system | - | - | -
r47: L_asparaginase | L-Asparagine + H2O <-> L-Aspartate + Ammonium | system | - | - | -
r21: adenylosuccinate_synthase | L-Aspartate + GTP + IMP <-> N6-(1,2-Dicarboxyethyl)-AMP + GDP + Phosphate | system | - | - | -
r19: adenylosuccinate_lyase | N6-(1,2-Dicarboxyethyl)-AMP <-> AMP + Fumarate | system | - | - | -
r20: adenylosuccinate_lyase | (S)-2-[5-Amino-1-(5-phospho-D-ribosyl)imidazole-4-carboxamido]succinate <-> 5-Amino-1-(5-Phospho-D-ribosyl)imidazole-4-carboxamide + Fumarate | system | - | - | -
r199: Imidazole glycerol 3 phosphate synthase | L-Glutamine + 5-[(5-phospho-1-deoxyribulos-1-ylamino)methylideneamino]-1-(5-phosphoribosyl)imidazole-4-carboxamide <-> 5-Amino-1-(5-Phospho-D-ribosyl)imidazole-4-carboxamide + D-erythro-1-(Imidazol-4-yl)glycerol 3-phosphate + L-Glutamate | system | - | - | -
r352: 5 formaminoimidazole 4 carboxamide 1 beta D ribofuranosyl | 5-Amino-1-(5-Phospho-D-ribosyl)imidazole-4-carboxamide + ATP + Formate <-> ADP + 5-Formamido-1-(5-phospho-D-ribosyl)imidazole-4-carboxamide + Phosphate | system | - | - | -
r200: imidazoleglycerol phosphate dehydratase | D-erythro-1-(Imidazol-4-yl)glycerol 3-phosphate <-> H2O + 3-(Imidazol-4-yl)-2-oxopropyl phosphate | system | - | - | -
r197: histidinol phosphate transaminase | L-Glutamate + 3-(Imidazol-4-yl)-2-oxopropyl phosphate <-> 2-Oxoglutarate + L-Histidinol phosphate | system | - | - | -
r26: S alpha hydroxyglutarate dehydrogenase | 2-Oxoglutarate + NADH <-> (S)-2-Hydroxyglutarate + NAD+ | system | - | - | -
r32: alpha ketoglutarate CoA ligase | Acetyl-CoA + 2-Oxoglutarate <-> CoA + trans-homoaconitate | system | - | - | -
r163: glutamate dehydrogenase NAD | L-Glutamate + H2O + NAD+ <-> 2-Oxoglutarate + NADH + Ammonium | system | - | - | -
r164: glutamate dehydrogenase NADP | 2-Oxoglutarate + NADPH + Ammonium <-> L-Glutamate + H2O + NADP+ | system | - | - | -
r66: carbamoyl phosphate synthase glutamine hydrolysing | 2 ATP + CO2 + L-Glutamine + H2O <-> 2 ADP + Carbamoyl phosphate + L-Glutamate + Phosphate | system | - | - | -
r265: ornithine_carbamoyltransferase | Carbamoyl phosphate + Ornithine <-> L-Citrulline + Phosphate | system | - | - | -
r91: CTP synthase glutamine | ATP + L-Glutamine + H2O + UTP <-> ADP + CTP + L-Glutamate + Phosphate | system | - | - | -
r90: CTP synthase NH3 | ATP + Ammonium + UTP <-> ADP + CTP + Phosphate | system | - | - | -
r245: nucleoside diphosphate kinase ATP CDP | ADP + CTP <-> ATP + CDP | system | - | - | -
r98: cytidylate kinase CMP | ADP + CDP <-> ATP + CMP | system | - | - | -
r260: nucleoside triphosphatase CTP | CTP + H2O <-> CDP + Phosphate | system | - | - | -
r292: phosphopantothenate cysteine ligase | D-4'-Phosphopantothenate + CTP + L-Cysteine <-> N-((R)-4-Phosphopantothenoyl)-L-cysteine + CMP + Diphosphate | system | - | - | -
r290: phosphopantothenoylcysteine_decarboxylase | N-((R)-4-Phosphopantothenoyl)-L-cysteine <-> CO2 + Pantetheine 4'-phosphate | system | - | - | -
r310: pantetheine phosphate adenylyltransferase | ATP + Pantetheine 4'-phosphate <-> Dephospho-CoA + Diphosphate | system | - | - | -
r120: dephospho CoA kinase | ATP + Dephospho-CoA <-> ADP + CoA | system | - | - | -
r327: CTP N acetylneuraminate cytidylyltransferase | CMP-N-acetylneuraminate + Diphosphate <-> N-Acetylneuraminate + CTP | system | - | - | -
r365: ribonucleoside triphosphate reductase CTP | CTP + Reduced thioredoxin <-> dCTP + H2O + Oxidized thioredoxin | system | - | - | -
r103: dCTP_deaminase | dCTP + H2O <-> dUTP + Ammonium | system | - | - | -
r248: nucleoside diphosphate kinase ATP dUDP | ADP + dUTP <-> ATP + dUDP | system | - | - | -
r263: nucleoside triphosphatase dUTP | dUTP + H2O <-> dUDP + Phosphate | system | - | - | -
r413: uridylate kinase dUMP | ADP + dUDP <-> ATP + dUMP | system | - | - | -
r393: thymidylate_synthase | dUMP + 5,10-Methylenetetrahydrofolate <-> 7,8-Dihydrofolate + dTMP | system | - | - | -
r109: dihydrofolate_synthase | ATP + Dihydropteroate + L-Glutamate <-> ADP + 7,8-Dihydrofolate + Phosphate | system | - | - | -
r366: ribonucleoside triphosphate reductase UTP | Reduced thioredoxin + UTP <-> dUTP + H2O + Oxidized thioredoxin | system | - | - | -
r363: ribonucleoside triphosphate reductase ATP | ATP + Reduced thioredoxin <-> dATP + H2O + Oxidized thioredoxin | system | - | - | -
r250: nucleoside diphosphate kinase ATP dADP | ADP + dATP <-> ATP + dADP | system | - | - | -
r257: nucleoside triphosphatase dATP | dATP + H2O <-> dADP + Phosphate | system | - | - | -
biomassMsi | 0.5621 L-Alanine + 0.3237 L-Arginine + 0.2638 L-Asparagine + 0.2638 L-Aspartate + 50.2 ATP + 0.1002 L-Cysteine + 0.0331 dATP + 0.0215 dGTP + 0.288 L-Glutamine + 0.288 L-Glutamate + 0.6704 Glycine + 0.2222 GTP + 50.2 H2O + 0.3179 L-Isoleucine + 0.493 L-Leucine + 0.3755 L-Lysine + 0.1682 L-Methionine + 0.2027 L-Phenylalanine + 0.2419 L-Proline + 0.2361 L-Serine + 0.2776 L-Threonine + 0.1509 L-Tyrosine + 0.4631 L-Valine -> 50.2 ADP + 50.2 Phosphate + Biomass_msi | system | - | - | -
r364: ribonucleoside triphosphate reductase GTP | GTP + Reduced thioredoxin <-> dGTP + H2O + Oxidized thioredoxin | system | - | - | -
r247: nucleoside diphosphate kinase ATP dGDP | ADP + dGTP <-> ATP + dGDP | system | - | - | -
r259: nucleoside triphosphatase dGTP | dGTP + H2O <-> dGDP + Phosphate | system | - | - | -
r397: thioredoxin reductase NADPH | NADPH + Oxidized thioredoxin <-> NADP+ + Reduced thioredoxin | system | - | - | -
r249: nucleoside diphosphate kinase ATP dCDP | ADP + dCTP <-> ATP + dCDP | system | - | - | -
r99: cytidylate kinase dCMP | ADP + dCDP <-> ATP + dCMP | system | - | - | -
r261: nucleoside triphosphatase dCTP | dCTP + H2O <-> dCDP + Phosphate | system | - | - | -
r334: phosphoenolpyruvate N acetyl D mannosamine | N-Acetyl-D-mannosamine + H2O + Phosphoenolpyruvate <-> N-Acetylneuraminate + Phosphate | system | - | - | -
r94: Cob II yrinate a c diamide synthase glutamine hydrolysing | 2 ATP + Cobyrinate + 2 L-Glutamine + H2O <-> 2 ADP + Cob(II)yrinate a,c diamide + 2 L-Glutamate + Diphosphate | system | - | - | -
r82: cobaltochelatase | ATP + H2O + Hydrogenobyrinate a,c diamide <-> ADP + Cob(II)yrinate a,c diamide + Phosphate | system | - | - | -
r157: glutamine fructose 6 phosphate transaminase | D-Fructose 6-phosphate + L-Glutamine <-> D-Glucosamine 6-phosphate + L-Glutamate | system | - | - | -
r276: phosphoglucosamine_mutase | D-Glucosamine 1-phosphate <-> D-Glucosamine 6-phosphate | system | - | - | -
r160: glutamine_synthetase | ATP + L-Glutamate + Ammonium <-> ADP + L-Glutamine + Phosphate | system | - | - | -
r161: glutamyl tRNA Gln amidotransferase | ATP + L-Glutamine + L Glutamyl tRNA Gln + H2O <-> ADP + L-Glutaminyl-tRNA(Gln) + L-Glutamate + Phosphate | system | - | - | -
r162: Glutamate_Decarboxylase | L-Glutamate <-> 4-Aminobutanoate + CO2 | system | - | - | -
r165: glutamine phosphoribosyldiphosphate amidotransferase | L-Glutamine + H2O + 5-Phospho-alpha-D-ribose 1-diphosphate <-> L-Glutamate + Diphosphate + 5-Phospho-beta-D-ribosylamine | system | - | - | -
r170: Glutamyl tRNA synthetase | ATP + L-Glutamate + tRNA (Glu) <-> AMP + L-Glutamyl-tRNA(Glu) + Diphosphate | system | - | - | -
r169: glutamyl tRNA reductase | L-Glutamyl-tRNA(Glu) + NADPH <-> L-Glutamate 1-semialdehyde + NADP+ + tRNA (Glu) | system | - | - | -
r144: glutamate 1 semialdehyde aminotransferase | L-Glutamate 1-semialdehyde <-> 5-Amino-4-oxopentanoate | system | - | - | -
r289: porphobilinogen_synthase | 2 5-Amino-4-oxopentanoate <-> 2 H2O + Porphobilinogen | system | - | - | -
r191: hydroxymethylbilane_synthase | H2O + 4 Porphobilinogen <-> Hydroxymethylbilane + 4 Ammonium | system | - | - | -
r411: uroporphyrinogen III synthase | Hydroxymethylbilane <-> H2O + Uroporphyrinogen III | system | - | - | -
r410: uroporphyrinogen_methyltransferase | 2 S-Adenosyl-L-methionine + Uroporphyrinogen III <-> 2 S-Adenosyl-L-homocysteine + dihydrosirohydrochlorin | system | - | - | -
r25: adenosylhomocysteinase | Adenosine + L-Homocysteine <-> S-Adenosyl-L-homocysteine + H2O | system | - | - | -
r83: precorrin 2 C20 methyltransferase | S-Adenosyl-L-methionine + cobalt-precorrin 2 <-> S-Adenosyl-L-homocysteine + cobalt-precorrin 3 | system | - | - | -
r84: precorrin 3B C17 methyltransferase | S-Adenosyl-L-methionine + cobalt-precorrin 3 <-> S-Adenosyl-L-homocysteine + cobalt-precorrin 4 | system | - | - | -
r85: precorrin 4 C11 methyltransferase | S-Adenosyl-L-methionine + cobalt-precorrin 4 <-> S-Adenosyl-L-homocysteine + cobalt-precorrin 5 | system | - | - | -
r86: precorrin 5 C1 methyltransferase | S-Adenosyl-L-methionine + cobalt-precorrin 5 + H2O <-> Acetaldehyde + S-Adenosyl-L-homocysteine + cobalt-precorrin 6 | system | - | - | -
r37: alcohol dehydrogenase ethanol NADP | Acetaldehyde + NADPH <-> Ethanol + NADP+ | system | - | - | -
r38: aldehyde dehydrogenase acetaldehyde NAD | Acetaldehyde + H2O + NAD+ <-> Acetate + NADH | system | - | - | -
r28: O acetylhomoserine thiol lyase | O-Acetyl-L-homoserine + Hydrogen sulfide <-> Acetate + L-Homocysteine | system | - | - | -
r96: cysteine synthase reversible | Acetate + L-Cysteine <-> O-Acetyl-L-serine + Hydrogen sulfide | system | - | - | -
r369: serine O acetyltransferase | Acetyl-CoA + L-Serine <-> O-Acetyl-L-serine + CoA | system | - | - | -
r63: biotin_synthase | Biotin + Hydrogen sulfide <-> Dethiobiotin + 2 Sulfur | system | - | - | -
r95: Cysteine_Desulfhydrase | L-Cysteine + H2O <-> Hydrogen sulfide + Ammonium + Pyruvate | system | - | - | -
r8: 2 aceto 2 hydroxybutanoate synthase | 2-Oxobutanoate + Pyruvate <-> (S)-2-Aceto-2-hydroxybutanoate + CO2 | system | - | - | -
r216: ketol acid reductoisomerase 2 Acetolactate | (S)-2-Aceto-2-hydroxybutanoate + NADPH <-> (R)-2,3-Dihydroxy-3-methylpentanoate + NADP+ | system | - | - | -
r105: Dihydroxy acid dehydratase 2 3 dihydroxy 3 methylpentanoate | (R)-2,3-Dihydroxy-3-methylpentanoate <-> (S)-3-Methyl-2-oxopentanoate + H2O | system | - | - | -
r202: isoleucine_transaminase | 2-Oxoglutarate + L-Isoleucine <-> (S)-3-Methyl-2-oxopentanoate + L-Glutamate | system | - | - | -
r171: Glutamyl tRNA synthetase Gln | ATP + L-Glutamate + tRNA(Gln) <-> AMP + L Glutamyl tRNA Gln + Diphosphate | system | - | - | -
r175: GMP_synthase | ATP + L-Glutamine + H2O + Xanthosine 5'-phosphate <-> AMP + L-Glutamate + GMP + Diphosphate | system | - | - | -
r218: leucine_transaminase | 2-Oxoglutarate + L-Leucine <-> 4-Methyl-2-oxopentanoate + L-Glutamate | system | - | - | -
r241: NAD synthase glutamine hydrolysing | ATP + Deamino-NAD+ + L-Glutamine + H2O <-> AMP + L-Glutamate + NAD+ + Diphosphate | system | - | - | -
r269: ornithine_transacetylase | N2-Acetyl-L-ornithine + L-Glutamate <-> N-Acetyl-L-glutamate + Ornithine | system | - | - | -
r268: ornithine_cyclodeaminase | Ornithine <-> Ammonium + L-Proline | system | - | - | -
r304: Prolyl tRNA synthetase | ATP + L-Proline + tRNA(Pro) <-> AMP + Diphosphate + L-Prolyl-tRNA(Pro) | system | - | - | -
r280: phenylalanine_transaminase | 2-Oxoglutarate + L-Phenylalanine <-> L-Glutamate + Phenylpyruvate | system | - | - | -
r300: phosphoribosylformylglycinamidine_synthase | ATP + N2-Formyl-N1-(5-phospho-D-ribosyl)glycinamide + L-Glutamine + H2O <-> ADP + 2-(Formamido)-N1-(5-phospho-D-ribosyl)acetamidine + L-Glutamate + Phosphate | system | - | - | -
r297: phosphoribosylaminoimidazole_synthase | ATP + 2-(Formamido)-N1-(5-phospho-D-ribosyl)acetamidine <-> ADP + 5-amino-1-(5-phospho-D-ribosyl)imidazole + Phosphate | system | - | - | -
r27: 4 amino 5 hydroxymethyl 2 methylpyrimidine synthetase | 5-amino-1-(5-phospho-D-ribosyl)imidazole <-> 4-Amino-5-hydroxymethyl-2-methylpyrimidine + Glycolaldehyde + Phosphate | system | - | - | -
r194: hydroxymethylpyrimidine kinase ATP | 4-Amino-5-hydroxymethyl-2-methylpyrimidine + ATP <-> 4-Amino-2-methyl-5-phosphomethylpyrimidine + ADP | system | - | - | -
r284: phosphomethylpyrimidine_kinase | 4-Amino-2-methyl-5-phosphomethylpyrimidine + ATP <-> 2-Methyl-4-amino-5-hydroxymethylpyrimidine diphosphate + ADP | system | - | - | -
r395: thiamine phosphate diphosphorylase | 2-Methyl-4-amino-5-hydroxymethylpyrimidine diphosphate + 4-Methyl-5-(2-phosphoethyl)-thiazole <-> Diphosphate + Thiamin monophosphate | system | - | - | -
r394: thiamine phosphate kinase | ADP + Thiamine diphosphate <-> ATP + Thiamin monophosphate | system | - | - | -
r29: phosphoribosylaminoimidazole_carboxylase | 5-amino-1-(5-phospho-D-ribosyl)imidazole + ATP + Bicarbonate <-> 5-phosphoribosyl-5-carboxyaminoimidazole + ADP + Phosphate | system | - | - | -
r30: phosphoribosylaminoimidazole carboxylase mutase rxn | 5-amino-1-(5-phospho-D-ribosyl)imidazole-4-carboxylate <-> 5-phosphoribosyl-5-carboxyaminoimidazole | system | - | - | -
r348: 5 Phosphoribosylformylglycinamide L glutamine amido ligase | ADP + 2-(Formamido)-N1-(5-phospho-D-ribosyl)acetamidine + L-Glutamate + Phosphate <-> ATP + N2-Formyl-N1-(5-phospho-D-ribosyl)glycinamide + L-Glutamine + H2O | system | - | - | -
r319: N succinyl L glutamate amidohydrolase | N-Succinyl-L-glutamate + H2O <-> L-Glutamate + Succinate | system | - | - | -
r401: tryptophan_transaminase | 2-Oxoglutarate + L-Tryptophan <-> L-Glutamate + Indolepyruvate | system | - | - | -
r404: tyrosine_transaminase | 2-Oxoglutarate + L-Tyrosine <-> 3-(4-Hydroxyphenyl)pyruvate + L-Glutamate | system | - | - | -
r207: indolepyruvate ferredoxin oxidoreductase hydroxyphenylpyvurate | 3-(4-Hydroxyphenyl)pyruvate + CoA + 2 ferredoxin (oxidized) 2[4Fe-4S] <-> CO2 + 2 ferredoxin (reduced) 2[4Fe-4S] + 4-Hydroxyphenylacetyl-CoA | system | - | - | -
r136: formylmethanofuran dehydrogenase b | CO2 + 2 ferredoxin (reduced) 2[4Fe-4S] + methanofuran_b <-> 2 ferredoxin (oxidized) 2[4Fe-4S] + formylmethanofuran_b + H2O | system | - | - | -
r205: indolepyruvate ferredoxin oxidoreductase | CO2 + 2 ferredoxin (reduced) 2[4Fe-4S] + S-2-(indol-3-yl)acetyl-CoA <-> CoA + 2 ferredoxin (oxidized) 2[4Fe-4S] + Indolepyruvate | system | - | - | -
r206: indolepyruvate ferredoxin oxidoreductase phenylpyvurate | CO2 + 2 ferredoxin (reduced) 2[4Fe-4S] + Phenylacetyl-CoA <-> CoA + 2 ferredoxin (oxidized) 2[4Fe-4S] + Phenylpyruvate | system | - | - | -
r287: pyruvate_synthase | 2-Oxobutanoate + CoA + 2 ferredoxin (oxidized) 2[4Fe-4S] <-> CO2 + 2 ferredoxin (reduced) 2[4Fe-4S] + Propanoyl-CoA | system | - | - | -
r416: 2 oxoisovalerate ferredoxin reductase | 3-Methyl-2-oxobutanoate + CoA + 2 ferredoxin (oxidized) 2[4Fe-4S] <-> CO2 + 2 ferredoxin (reduced) 2[4Fe-4S] + Isobutyryl-CoA | system | - | - | -
r12: acetyl CoA synthase propionate | ATP + CoA + Propionate (n-C3:0) <-> AMP + Propanoyl-CoA + Diphosphate | system | - | - | -
r294: prephenate_dehydratase | Prephenate <-> CO2 + H2O + Phenylpyruvate | system | - | - | -
r137: formylmethanofuran H4SPT N formyltransferase b | formylmethanofuran_b + tetrahydrosarcinapterin <-> formyltetrahydrosarcinapterin + methanofuran_b | system | - | - | -
r237: Methenyl H4SPt cyclohydrolase | H2O + methenyl-tetrahydrosarcinapterin <-> formyltetrahydrosarcinapterin | system | - | - | -
r337: Formylmethanofuran acceptor oxidoreductase | methanofuran_b + Formate <-> formylmethanofuran_b + H2O | system | - | - | -
r272: phenylacetate CoA ligase hydroxyphenylacetate | 4-Hydroxyphenylacetate + ATP + CoA <-> AMP + 4-Hydroxyphenylacetyl-CoA + Diphosphate | system | - | - | -
r293: prephenate_dehydrogenase | NAD+ + Prephenate <-> 3-(4-Hydroxyphenyl)pyruvate + CO2 + NADH | system | - | - | -
r414: valine_transaminase | 2-Oxoglutarate + L-Valine <-> 3-Methyl-2-oxobutanoate + L-Glutamate | system | - | - | -
H4MPTGLATP: tetrahydromethanopterin glutamate lyase (ATP) | ATP + L-Glutamate + 5,6,7,8-tetrahydromethanopterin <-> ADP + tetrahydrosarcinapterin + Phosphate | system | - | - | -
r238: Methyl H4SPT coenzyme M methyltransferase | coenzyme m + N5-methyl-tetrahydrosarcinapterin <-> tetrahydrosarcinapterin + methylcoenzyme m | system | - | - | -
H4MPTGLGTP: tetrahydromethanopterin glutamate lyase (GTP) | L-Glutamate + GTP + 5,6,7,8-tetrahydromethanopterin <-> GDP + tetrahydrosarcinapterin + Phosphate | system | - | - | -
r224: Methanol coenzyme M methyltransferase | coenzyme m + Methanol <-> H2O + methylcoenzyme m | system | - | - | -
r225: Methyl coenzyme M reductase | coenzyme b + methylcoenzyme m -> Methane + heterodisulfide | system | - | - | -
r185: Heterodisulphide_reductase | heterodisulfide + methanophenazine (reduced) <-> coenzyme b + coenzyme m + methanophenazine (oxidized) | system | - | - | -
r236: Methylthiol coenzyme M methyltransferase | coenzyme m + Dimethyl sulfide <-> Methanethiol + methylcoenzyme m | system | - | - | -
r228: methionine g lyase | H2O + L-Methionine <-> 2-Oxobutanoate + Methanethiol + Ammonium | system | - | - | -
r347: 5 Methyl 5 6 7 8 tetrahydromethanopterin 2 mercaptoethanesulfonate | 5,6,7,8-tetrahydromethanopterin + methylcoenzyme m <-> 5-Methyl-5,6,7,8-tetrahydromethanopterin + coenzyme m | system | - | - | -
r378: SRXN | 2-sulfoacetaldehyde <-> coenzyme m | system | - | - | -
r104: dihydroxy acid dehydratase 2 3 dihydroxy 3 methylbutanoate | (R)-2,3-Dihydroxy-3-methylbutanoate <-> 3-Methyl-2-oxobutanoate + H2O | system | - | - | -
r214: 2 isopropylmalate synthase | 3-Methyl-2-oxobutanoate + Acetyl-CoA + H2O <-> 3-Carboxy-3-hydroxy-4-methylpentanoate + CoA | system | - | - | -
r212: 2 isopropylmalate hydratase | 2-Isopropylmaleate + H2O <-> 3-Carboxy-3-hydroxy-4-methylpentanoate | system | - | - | -
r330: O4 succinyl L homoserine hydrogen sulfide | L-Homocysteine + Succinate <-> Sulfide + O-Succinyl-L-homoserine | system | - | - | -
r379: succinate semialdehyde dehydrogenase NAD | H2O + NAD+ + Succinic semialdehyde <-> NADH + Succinate | system | - | - | -
r380: succinate semialdehyde dehydrogenase NADP | H2O + NADP+ + Succinic semialdehyde <-> NADPH + Succinate | system | - | - | -
r17: Adenosylcobalamin 5 phosphate synthase | Adenosine-GDP-cobinamide + N1-(alpha-D-ribosyl)-5-hydroxybenzimidazole <-> Adenosylcobalamin-HBI + GMP | system | - | - | -
r174: GMP_synthase | ATP + Ammonium + Xanthosine 5'-phosphate <-> AMP + GMP + Diphosphate | system | - | - | -
r180: guanine_phosphoribosyltransferase | Guanine + 5-Phospho-alpha-D-ribose 1-diphosphate <-> GMP + Diphosphate | system | - | - | -
r9: acetolactate_synthase | 2 Pyruvate <-> (S)-2-Acetolactate + CO2 | system | - | - | -
r215: ketol acid reductoisomerase 2 3 dihydroxy 3 methylbutanoate | (S)-2-Acetolactate + NADPH <-> (R)-2,3-Dihydroxy-3-methylbutanoate + NADP+ | system | - | - | -
r108: dihydrodipicolinate_synthase | L-Aspartate 4-semialdehyde + Pyruvate <-> 2,3-Dihydrodipicolinate + 2 H2O | system | - | - | -
r106: dihydrodipicolinate reductase NADPH | 2,3-Dihydrodipicolinate + NADPH <-> NADP+ + 2,3,4,5-Tetrahydrodipicolinate | system | - | - | -
r314: Pyruvaldehyde NAD oxidoreductase; | Methylglyoxal + H2O + NAD+ <-> NADH + Pyruvate | system | - | - | -
r315: L serine ammonia lyase | 2-Hydroxyethylenedicarboxylate <-> CO2 + Pyruvate | system | - | - | -
r316: R 2 Hydroxy acid acceptor 2 oxidoreductase | NADH + Pyruvate <-> (R)-Lactate + NAD+ | system | - | - | -